Biosynthesis of secondary metabolites in Rhodotorula toruloides NP11 (part 2 of 2)
Subsystem of Genome-scale metabolic model of Rhodotorula toruloides (SysBioChalmers/MESBcourse), a genome-scale metabolic model of Rhodotorula toruloides NP11. It holds 372 reactions and 252 genes.

reaction | equation | compartment | EC | gene rule | PMID
r_0451: fumarase | fumarate + H2O <=> (S)-malate | mitochondrion | 4.2.1.2 | RHTO_05746 | -
r_0713: malate dehydrogenase | (S)-malate + NAD <=> H+ + NADH + oxaloacetate | mitochondrion | 1.1.1.37 | RHTO_03745 or RHTO_04363 | -
r_0028: 2-methylcitrate synthase | H2O + oxaloacetate + propionyl-CoA => 2-methylcitrate + CoA + H+ | mitochondrion | 2.3.3.1 | RHTO_06406 or RHTO_06409 | -
r_1088: valine transaminase, mitochondiral | 2-oxoglutarate + L-valine <=> 3-methyl-2-oxobutanoate + L-glutamate | mitochondrion | 2.6.1.42 | RHTO_05760 or RHTO_08045 | -
r_0818: ornithine transacetylase | L-glutamate + N(2)-acetyl-L-ornithine => N-acetyl-L-glutamate + ornithine | mitochondrion | 2.3.1.1, 2.3.1.35 | RHTO_05134 | -
r_2131: isocitrate dehydrogenase | isocitrate + NADP(+) => 2-oxoglutarate + CO2 + NADPH | mitochondrion | 1.1.1.42 | RHTO_04315 | -
r_0178: aldehyde dehydrogenase (indole-3-acetaldehyde, NADP) | H2O + indol-3-ylacetaldehyde + NADP(+) => 2 H+ + indole-3-acetate + NADPH | mitochondrion | 1.2.1.5 | RHTO_02062 or RHTO_04310 or RHTO_04425 or RHTO_05838 | -
r_0060: 3-isopropylmalate dehydratase | (2R,3S)-3-isopropylmalate <=> 2-isopropylmaleic acid + H2O | cytoplasm | 4.2.1.33 | RHTO_07040 | -
r_0061: 3-isopropylmalate dehydrogenase | (2R,3S)-3-isopropylmalate + NAD => (2S)-2-isopropyl-3-oxosuccinate + H+ + NADH | cytoplasm | 1.1.1.85 | RHTO_07196 | -
r_0029: 2-oxo-4-methyl-3-carboxypentanoate decarboxylation | (2S)-2-isopropyl-3-oxosuccinate + H+ => 4-methyl-2-oxopentanoate + CO2 | cytoplasm | 2.6.1.42 | RHTO_05760 or RHTO_08045 | -
r_0069: 4-hydroxy-L-threonine synthase | 4-(phosphonooxy)-L-threonine + H2O => 4-hydroxy-L-threonine + phosphate | cytoplasm | 4.2.3.1 | RHTO_03928 | -
r_0100: acetyl-CoA C-acyltransferase (palmitoyl-CoA) | 3-oxooctadecanoyl-CoA + CoA => acetyl-CoA + palmitoyl-CoA | peroxisome | 2.3.1.16 | RHTO_00300 or RHTO_02848 or RHTO_07118 | -
r_0301: citrate synthase, peroxisomal | acetyl-CoA + H2O + oxaloacetate => citrate + CoA + H+ | peroxisome | 2.3.3.16 | RHTO_06406 or RHTO_06409 | -
r_0717: malate synthase | acetyl-CoA + glyoxylate + H2O => (S)-malate + CoA + H+ | peroxisome | 2.3.3.9 | RHTO_01459 | -
r_0715: malate dehydrogenase, peroxisomal | (S)-malate + NAD <=> H+ + NADH + oxaloacetate | peroxisome | 1.1.1.37 | RHTO_03745 or RHTO_04363 | -
r_0218: aspartate transaminase | 2-oxoglutarate + L-aspartate <=> L-glutamate + oxaloacetate | peroxisome | 2.6.1.1 | RHTO_00425 or RHTO_01027 | -
r_1065: tyrosine transaminase | 3-(4-hydroxyphenyl)pyruvate + L-glutamate => 2-oxoglutarate + L-tyrosine | peroxisome | 2.6.1.1 | RHTO_00425 or RHTO_01027 | -
r_0683: L-erythro-4-hydroxyglutamate:2-oxoglutarate aminotransferase | 2-oxoglutarate + erythro-4-hydroxy-L-glutamic acid => 4-hydroxy-2-oxoglutarate + L-glutamate | peroxisome | 2.6.1.1 | RHTO_00425 or RHTO_01027 | -
r_0123: acyl-CoA oxidase (hexadecanoyl-CoA) | oxygen + palmitoyl-CoA => hexadec-2-enoyl-CoA + hydrogen peroxide | peroxisome | 1.3.3.6 | RHTO_03890 | -
r_0101: acetyl-CoA C-acyltransferase (tetracosanoyl-CoA) | 3-oxohexacosanoyl-CoA + CoA => acetyl-CoA + tetracosanoyl-CoA | peroxisome | 2.3.1.16 | RHTO_00300 or RHTO_02848 or RHTO_07118 | -
r_2241: acyl-CoA oxidase (tetracosanoyl-CoA) | oxygen + tetracosanoyl-CoA => hydrogen peroxide + trans-tetracos-2-enoyl-CoA | peroxisome | 1.3.3.6 | RHTO_03890 | -
r_0102: acetyl-CoA C-acyltransferase (myristoyl-CoA) | 3-oxopalmitoyl-CoA + CoA => acetyl-CoA + myristoyl-CoA | peroxisome | 2.3.1.16 | RHTO_00300 or RHTO_02848 or RHTO_07118 | -
r_0125: acyl-CoA oxidase (tetradecanoyl-CoA) | myristoyl-CoA + oxygen => hydrogen peroxide + trans-tetradec-2-enoyl-CoA | peroxisome | 1.3.3.6 | RHTO_03890 | -
r_0105: acetyl-CoA C-acyltransferase (lauroyl-CoA) | 3-oxotetradecanoyl-CoA + CoA => acetyl-CoA + lauroyl-CoA | peroxisome | 2.3.1.16 | RHTO_00300 or RHTO_02848 or RHTO_07118 | -
r_0121: acyl-CoA oxidase (dodecanoyl-CoA) | lauroyl-CoA + oxygen => hydrogen peroxide + trans-dodec-2-enoyl-CoA | peroxisome | 1.3.3.6 | RHTO_03890 | -
r_0106: acetyl-CoA C-acyltransferase (octanoyl-CoA) | 3-oxodecanoyl-CoA + CoA => acetyl-CoA + octanoyl-CoA | peroxisome | 2.3.1.16 | RHTO_00300 or RHTO_02848 or RHTO_07118 | -
r_2238: acyl-CoA oxidase (octanoyl-CoA) | octanoyl-CoA + oxygen => hydrogen peroxide + trans-oct-2-enoyl-CoA | peroxisome | 1.3.3.6 | RHTO_03890 | -
r_0107: acetyl-CoA C-acyltransferase (decanoyl-CoA) | 3-oxolauroyl-CoA + CoA => acetyl-CoA + decanoyl-CoA | peroxisome | 2.3.1.16 | RHTO_00300 or RHTO_02848 or RHTO_07118 | -
r_0120: acyl-CoA oxidase (decanoyl-CoA) | decanoyl-CoA + oxygen => hydrogen peroxide + trans-dec-2-enoyl-CoA | peroxisome | 1.3.3.6 | RHTO_03890 | -
r_0844: peroxisomal acyl-CoA thioesterase | decanoyl-CoA + H2O => CoA + decanoate + H+ | peroxisome | 3.1.2.2 | RHTO_01116 | -
r_0114: acetyl-CoA synthetase nuclear | acetate + ATP + CoA => acetyl-CoA + AMP + diphosphate | nucleus | 6.2.1.1 | RHTO_08027 | -
r_0122: acyl-CoA oxidase (hexacosanoyl-CoA) | hexacosanoyl-CoA + oxygen => hydrogen peroxide + trans-hexacos-2-enoyl-CoA | peroxisome | 1.3.3.6 | RHTO_03890 | -
r_0143: adenosine monophosphate deaminase | AMP + H+ + H2O => ammonium + IMP | cytoplasm | 3.5.4.6 | RHTO_00810 | -
r_0148: adenylate kinase | AMP + ATP => 2 ADP | cytoplasm | 2.7.4.3 | RHTO_02749 or RHTO_03117 or RHTO_04701 | -
r_0149: adenylate kinase | AMP + ATP => 2 ADP | mitochondrion | 2.7.4.10 | RHTO_02749 or RHTO_03117 | -
r_0150: adenylate kinase (GTP) | AMP + GTP <=> ADP + GDP | mitochondrion | 2.7.4.10 | RHTO_02749 or RHTO_03117 | -
r_0165: mitochondrial alcohol dehydrogenase | acetaldehyde + H+ + NADH => ethanol + NAD | mitochondrion | 1.1.1.1 | RHTO_03062 or RHTO_03098 or RHTO_04708 | -
r_0167: aldehyde dehydrogenase (2-methylbutanol, NAD) | 2-methylbutanal + H+ + NADH => 2-methylbutanol + NAD | mitochondrion | 1.1.1.1 | RHTO_03062 or RHTO_03098 or RHTO_04708 | -
r_0169: aldehyde dehydrogenase (2-phenylethanol, NAD) | H+ + NADH + phenylacetaldehyde => 2-phenylethanol + NAD | cytoplasm | 1.1.1.-, 1.1.1.1, 1.1.1.284 | RHTO_03062 or RHTO_03098 or RHTO_03559 | -
r_0170: aldehyde dehydrogenase (2-phenylethanol, NAD) | H+ + NADH + phenylacetaldehyde => 2-phenylethanol + NAD | mitochondrion | 1.1.1.1 | RHTO_03062 or RHTO_03098 or RHTO_04708 | -
r_0171: aldehyde dehydrogenase (2-phenylethanol, NADP) | H+ + NADPH + phenylacetaldehyde => 2-phenylethanol + NADP(+) | cytoplasm | 1.1.1.2 | RHTO_01922 or RHTO_01930 or RHTO_07249 or RHTO_07889 | -
r_0172: aldehyde dehydrogenase (3-aminopropanal, NAD) | 3-aminopropanal + H2O + NAD => beta-alanine + 2 H+ + NADH | cytoplasm | 1.2.1.3 | RHTO0S_21e01882g or RHTO_04310 or RHTO_04425 or RHTO_05680 or RHTO_05838 | -
r_0174: aldehyde dehydrogenase (acetylaldehyde, NAD) | acetaldehyde + H2O + NAD => acetate + 2 H+ + NADH | mitochondrion | 1.2.1.5 | RHTO_02062 or RHTO_04310 or RHTO_04425 or RHTO_05838 | -
r_0176: aldehyde dehydrogenase (indole-3-acetaldehyde, NAD) | H2O + indol-3-ylacetaldehyde + NAD => 2 H+ + indole-3-acetate + NADH | mitochondrion | 1.2.1.5 | RHTO_02062 or RHTO_04310 or RHTO_04425 or RHTO_05838 | -
r_0180: aldehyde dehydrogenase (isoamyl alcohol, NAD) | 3-methylbutanal + H+ + NADH => isoamylol + NAD | mitochondrion | 1.1.1.1 | RHTO_03062 or RHTO_03098 or RHTO_04708 | -
r_0183: aldehyde dehydrogenase (isobutyl alcohol, NAD) | H+ + isobutyraldehyde + NADH => isobutanol + NAD | mitochondrion | 1.1.1.1 | RHTO_03062 or RHTO_03098 or RHTO_04708 | -
r_0185: aldehyde dehydrogenase (phenylacetaldehyde, NAD) | H2O + NAD + phenylacetaldehyde => 2 H+ + NADH + phenylacetic acid | cytoplasm | 1.2.1.3 | RHTO_04310 or RHTO_04425 or RHTO_05838 | -
r_0187: aldehyde dehydrogenase (tryptophol, NAD) | H+ + indol-3-ylacetaldehyde + NADH => NAD + tryptophol | mitochondrion | 1.1.1.1 | RHTO_03062 or RHTO_03098 or RHTO_04708 | -
r_0201: Aminobutyraldehyde dehydrogenase | 4-aminobutanal + H2O + NAD => gamma-aminobutyrate + 2 H+ + NADH | mitochondrion | 1.2.1.5 | RHTO_02062 or RHTO_04310 or RHTO_04425 or RHTO_05838 | -
r_0242: C-5 sterol desaturase | episterol + H+ + NADPH + oxygen => ergosta-5,7,24(28)-trien-3beta-ol + 2 H2O + NADP(+) | cytoplasm | 1.14.19.20 | RHTO_05229 | -
r_0255: catalase | 2 hydrogen peroxide => 2 H2O + oxygen | cytoplasm | 1.11.1.6 | RHTO_01370 | -
r_0256: catalase | 2 hydrogen peroxide => 2 H2O + oxygen | peroxisome | 1.11.1.6 | RHTO_01370 or RHTO_02929 | -
r_0303: citrate to cis-aconitate(3-), cytoplasmic | citrate <=> cis-aconitate + H2O | cytoplasm | 4.2.1.3 | RHTO_00539 or RHTO_08030 | -
r_2305: cis-aconitate(3-) to isocitrate | cis-aconitate + H2O <=> isocitrate | cytoplasm | 4.2.1.3 | RHTO_00539 or RHTO_08030 | -
r_0662: isocitrate lyase | isocitrate => glyoxylate + succinate | cytoplasm | 4.1.3.1, 4.1.3.30 | RHTO_03507 or RHTO_05768 | -
r_0312: cysteine synthase | hydrogen sulfide + O-acetyl-L-serine => acetate + H+ + L-cysteine | cytoplasm | 2.5.1.47, 2.5.1.49 | RHTO_02616 | -
r_0311: cystathionine gamma-synthase | L-cysteine + O-acetyl-L-homoserine => acetate + H+ + L-cystathionine | cytoplasm | 2.5.1.48 | RHTO_00815 | -
r_0308: cystathionine b-lyase | H2O + L-cystathionine => ammonium + L-homocysteine + pyruvate | cytoplasm | 4.4.1.8 | RHTO_02122 | -
r_0085: 5-methyltetrahydropteroyltriglutamate-homocysteine S-methyltransferase | 5-methyltetrahydropteroyltri-L-glutamic acid + L-homocysteine => L-methionine + tetrahydropteroyltri-L-glutamic acid | cytoplasm | 2.1.1.14 | RHTO_07691 | -
r_0726: methionine adenosyltransferase | ATP + H2O + L-methionine => diphosphate + phosphate + S-adenosyl-L-methionine | cytoplasm | 2.5.1.6 | RHTO_07080 | -
r_0544: homocysteine S-methyltransferase | L-homocysteine + S-adenosyl-L-methionine => H+ + L-methionine + S-adenosyl-L-homocysteine | cytoplasm | 2.1.1.10 | RHTO_00071 | -
r_0986: S-adenosyl-methionine delta-24-sterol-c-methyltransferase | S-adenosyl-L-methionine + zymosterol => fecosterol + H+ + S-adenosyl-L-homocysteine | cytoplasm | 2.1.1.41 | RHTO_00856 | -
r_1082: uroporphyrinogen methyltransferase | 2 S-adenosyl-L-methionine + uroporphyrinogen III => H+ + precorrin-2 + 2 S-adenosyl-L-homocysteine | cytoplasm | 2.1.1.107 | RHTO_07676 | -
r_0998: sirohydrochlorin dehydrogenase | NAD + precorrin-2 => H+ + NADH + sirohydrochlorin | cytoplasm | 1.3.1.76, 4.99.1.4 | RHTO_01915 | -
r_0999: sirohydrochlorin ferrochetalase | iron(2+) + sirohydrochlorin => 3 H+ + siroheme | cytoplasm | 1.3.1.76, 4.99.1.4 | RHTO_01915 | -
r_0727: methionine synthase | 5-methyltetrahydrofolate + L-homocysteine => H+ + L-methionine + THF | cytoplasm | 2.1.1.14 | RHTO_07691 | -
r_0443: formaldehyde dehydrogenase | formaldehyde + glutathione + NAD => H+ + NADH + S-formylglutathione | cytoplasm | 1.1.1.-, 1.1.1.1, 1.1.1.284 | RHTO_03559 | -
r_0463: glucan 1,4-alpha-glucosidase | glycogen + H2O => D-glucose | cytoplasm | 2.4.1.25, 3.2.1.33 | RHTO_05039 | -
r_0534: hexokinase (D-glucose:ATP) | ATP + D-glucose => ADP + D-glucose 6-phosphate + H+ | cytoplasm | 2.7.1.1, 2.7.1.2 | RHTO_06072 or RHTO_06870 | -
r_0888: phosphoglucomutase | D-glucose 6-phosphate <=> D-glucose 1-phosphate | cytoplasm | 5.4.2.2 | RHTO_07820 | -
r_0473: glutamate-5-semialdehyde dehydrogenase | H+ + L-gamma-glutamyl phosphate + NADPH => L-glutamic 5-semialdehyde + NADP(+) + phosphate | cytoplasm | 1.2.1.41 | RHTO_05993 | -
r_0511: glycogen phosphorylase | glycogen + phosphate => D-glucose 1-phosphate | cytoplasm | 2.4.1.1 | RHTO_01053 | -
r_0525: GTP cyclohydrolase II | GTP + 3 H2O => 2,5-diamino-4-hydroxy-6-(5-phosphoribosylamino)pyrimidine + diphosphate + formate + 2 H+ | cytoplasm | 3.5.4.25 | RHTO_04953 | -
r_0533: hexokinase (D-fructose:ATP) | ATP + D-fructose => ADP + D-fructose 6-phosphate + H+ | cytoplasm | 2.7.1.1 | RHTO_06072 or RHTO_06870 | -
r_0535: hexokinase (D-mannose:ATP) | ATP + D-mannose => ADP + D-mannose 6-phosphate + H+ | cytoplasm | 2.7.1.1 | RHTO_06072 or RHTO_06870 | -
r_0902: phosphomannomutase | D-mannose 1-phosphate <=> D-mannose 6-phosphate | cytoplasm | 5.4.2.8 | RHTO_04193 | -
r_0661: isocitrate dehydrogenase (NADP+), peroxisomal | isocitrate + NADP(+) => 2-oxoglutarate + CO2 + NADPH | peroxisome | 1.1.1.42 | RHTO_04315 | -
r_0668: itaconate-CoA ligase (ADP-forming) | ATP + CoA + itaconate <=> ADP + itaconyl-CoA + phosphate | mitochondrion | 6.2.1.5 | RHTO_05264 and RHTO_01205 | -
r_0675: L-allo-threonine aldolase | L-allothreonine => acetaldehyde + L-glycine | cytoplasm | 4.1.2.48 | RHTO_04175 or RHTO_05159 | -
r_0687: L-hydroxyproline reductase (NADP) | 1-pyrroline-3-hydroxy-5-carboxylic acid + 2 H+ + NADPH => L-proline + NADP(+) | cytoplasm | 1.5.1.2 | RHTO_04419 | -
r_0689: L-serine deaminase | L-serine => ammonium + pyruvate | cytoplasm | 4.3.1.17, 4.3.1.19 | RHTO_04169 | -
r_0693: L-threonine deaminase | L-threonine => 2-oxobutanoate + ammonium | mitochondrion | 4.3.1.19 | RHTO_06004 | -
r_0016: 2-aceto-2-hydroxybutanoate synthase | 2-oxobutanoate + H+ + pyruvate => (S)-2-acetyl-2-hydroxybutanoate + CO2 | mitochondrion | 2.2.1.6 | (RHTO_03988 and RHTO_03298) or RHTO_03298 | -
r_0669: ketol-acid reductoisomerase (2-aceto-2-hydroxybutanoate) | (S)-2-acetyl-2-hydroxybutanoate + H+ + NADPH => (2R,3R)-2,3-dihydroxy-3-methylpentanoate + NADP(+) | mitochondrion | 1.1.1.86 | RHTO_04566 | -
r_0353: dihydroxy-acid dehydratase (2,3-dihydroxy-3-methylpentanoate) | (2R,3R)-2,3-dihydroxy-3-methylpentanoate => (S)-3-methyl-2-oxopentanoate + H2O | mitochondrion | 4.2.1.9 | RHTO_06694 or RHTO_08062 | -
r_0698: lanosterol synthase | (S)-2,3-epoxysqualene => lanosterol | cytoplasm | 5.4.99.7 | RHTO_04192 | -
r_0317: cytochrome P450 lanosterol 14-alpha-demethylase (NADP) | 2 H+ + lanosterol + 3 NADPH + 3 oxygen => 4,4-dimethyl-5alpha-cholesta-8,14,24-trien-3beta-ol + formate + 4 H2O + 3 NADP(+) | cytoplasm | 1.14.13.70, 1.6.2.4 | RHTO_03865 and RHTO_06309 | -
r_0231: C-14 sterol reductase | 4,4-dimethyl-5alpha-cholesta-8,14,24-trien-3beta-ol + H+ + NADPH => 14-demethyllanosterol + NADP(+) | cytoplasm | 1.3.1.70 | RHTO_02033 | -
r_0722: mannose-1-phosphate guanylyltransferase | D-mannose 1-phosphate + GTP + H+ => diphosphate + GDP-alpha-D-mannose | cytoplasm | 2.7.7.13 | RHTO0S_05e02982g or RHTO_02463 | -
r_0734: methylisocitrate lyase | (2S,3R)-3-hydroxybutane-1,2,3-tricarboxylic acid => pyruvate + succinate | mitochondrion | 4.1.3.30 | RHTO_03507 or RHTO_05768 | -
r_0097: acetolactate synthase | H+ + 2 pyruvate => 2-acetyllactic acid + CO2 | mitochondrion | 2.2.1.6 | (RHTO_03988 and RHTO_03298) or RHTO_03298 | -
r_0096: acetohydroxy acid isomeroreductase | 2-acetyllactic acid + H+ + NADPH => (R)-2,3-dihydroxy-3-methylbutanoate + NADP(+) | mitochondrion | 1.1.1.86 | RHTO_04566 | -
r_0352: dihydroxy-acid dehydratase (2,3-dihydroxy-3-methylbutanoate) | (R)-2,3-dihydroxy-3-methylbutanoate => 3-methyl-2-oxobutanoate + H2O | mitochondrion | 4.2.1.9 | RHTO_06694 or RHTO_08062 | -
r_0961: pyruvate dehydrogenase | CoA + NAD + pyruvate => acetyl-CoA + CO2 + NADH | mitochondrion | 1.2.4.1, 1.8.1.4, 2.3.1.12 | (RHTO_07250 and RHTO_01852 and RHTO_07893 and RHTO_01754 and RHTO_03543) or RHTO_03059 | -
r_0796: nucleoside diphosphate kinase | ATP + dADP => ADP + dATP | cytoplasm | 2.7.4.6 | RHTO_03292 | -
r_0797: nucleoside diphosphate kinase | ATP + dCDP => ADP + dCTP | cytoplasm | 2.7.4.6 | RHTO_03292 | -
r_0798: nucleoside diphosphate kinase | ATP + dGDP => ADP + dGTP | cytoplasm | 2.7.4.6 | RHTO_03292 | -
r_0799: nucleoside diphosphate kinase | ATP + dTDP => ADP + dTTP | cytoplasm | 2.7.4.6 | RHTO_03292 | -
r_0800: nucleoside diphosphate kinase | ATP + GDP => ADP + GTP | cytoplasm | 2.7.4.6 | RHTO_03292 | -
r_0801: nucleoside diphosphate kinase | ATP + IDP => ADP + ITP | cytoplasm | 2.7.4.6 | RHTO_03292 | -
r_0802: nucleoside diphosphate kinase | ATP + dIDP <=> ADP + dITP | cytoplasm | 2.7.4.6 | RHTO_03292 | -
r_0803: nucleoside diphosphate kinase | ATP + dUDP <=> ADP + dUTP | cytoplasm | 2.7.4.6 | RHTO_03292 | -
r_0811: nucleoside-diphosphate kinase (ATP:UDP) | ATP + UDP => ADP + UTP | cytoplasm | 2.7.4.6 | RHTO_03292 | -
r_0812: O-acetylhomoserine (thiol)-lyase | methanethiol + O-acetyl-L-homoserine => acetate + H+ + L-methionine | cytoplasm | 2.5.1.47, 2.5.1.49 | RHTO_02616 | -
r_0813: O-acetylhomoserine (thiol)-lyase | hydrogen sulfide + O-acetyl-L-homoserine => acetate + H+ + L-homocysteine | cytoplasm | 2.5.1.47, 2.5.1.49 | RHTO_02616 | -
r_0935: porphobilinogen synthase | 2 5-aminolevulinate => H+ + 2 H2O + porphobilinogen | cytoplasm | 4.2.1.24 | RHTO_04450 | -
r_0557: hydroxymethylbilane synthase | H2O + 4 porphobilinogen => 4 ammonium + preuroporphyrinogen | cytoplasm | 2.5.1.61 | RHTO_08149 | -
r_1083: uroporphyrinogen-III synthase | preuroporphyrinogen => H2O + uroporphyrinogen III | cytoplasm | 4.2.1.75 | RHTO_03383 | -
r_1081: uroporphyrinogen decarboxylase (uroporphyrinogen III) | 4 H+ + uroporphyrinogen III => 4 CO2 + coproporphyrinogen III | cytoplasm | 4.1.1.37 | RHTO_03490 | -
r_0304: coproporphyrinogen oxidase (O2 required) | coproporphyrinogen III + 2 H+ + oxygen => 2 CO2 + 2 H2O + protoporphyrinogen | cytoplasm | 1.3.3.3 | RHTO_03472 | -
r_0942: protoporphyrinogen oxidase | 3 oxygen + 2 protoporphyrinogen => 6 H2O + 2 protoporphyrin | mitochondrion | 1.3.3.4 | RHTO_00658 | -
r_0436: ferrochelatase | iron(2+) + protoporphyrin => ferroheme b + 2 H+ | mitochondrion | 4.99.1.1 | RHTO_05995 | -
r_0531: Heme O synthase | farnesyl diphosphate + ferroheme b + H2O => diphosphate + heme o | mitochondrion | 2.5.1.- | RHTO_04291 | -
r_0943: purine-nucleoside phosphorylase | nicotinamide ribose + phosphate => alpha-D-ribose 1-phosphate(2-) + H+ + nicotinamide | cytoplasm | 2.4.2.1, 2.4.2.28, 3.2.2.3 | RHTO_04784 and RHTO_05934 and RHTO_05997 | -
r_0949: guanosine phosphorylase | guanosine + phosphate <=> alpha-D-ribose 1-phosphate(2-) + guanine | cytoplasm | 2.4.2.1 | RHTO_05997 | -
r_0951: inosine phosphorylase | inosine + phosphate <=> alpha-D-ribose 1-phosphate(2-) + hypoxanthine | cytoplasm | 2.4.2.1 | RHTO_05997 | -
r_0950: guanosine phosphorylase | guanosine + phosphate <=> alpha-D-ribose 1-phosphate(2-) + guanine | mitochondrion | 2.4.2.1 | RHTO_05997 | -
r_0957: pyrroline-5-carboxylate reductase | 1-pyrroline-5-carboxylate + 2 H+ + NADPH => L-proline + NADP(+) | cytoplasm | 1.5.1.2 | RHTO_04419 | -
r_0966: riboflavin kinase | ATP + riboflavin => ADP + FMN + H+ | mitochondrion | 2.7.1.26 | RHTO_01320 | -
r_0985: S-adenosyl-L-methionine:3-hexaprenyl-4,5-dihydroxylate O-methyltransferase | 3-hexaprenyl-4,5-dihydroxybenzoic acid + S-adenosyl-L-methionine => 3-hexaprenyl-4-hydroxy-5-methoxybenzoic acid + H+ + S-adenosyl-L-homocysteine | mitochondrion | 1.14.13.-, 2.1.1.114, 2.1.1.201, 2.1.1.64, 2.7.-.- | RHTO_06687 and RHTO_03730 and RHTO_05146 and RHTO_00339 and RHTO_06918 and RHTO_00813 and RHTO_01107 | -
r_1010: squalene epoxidase (NAD) | H+ + NADH + oxygen + squalene => (S)-2,3-epoxysqualene + H2O + NAD | endoplasmic reticulum | 1.14.14.17 | RHTO_01745 | -
r_1011: squalene epoxidase (NADP) | H+ + NADPH + oxygen + squalene => (S)-2,3-epoxysqualene + H2O + NADP(+) | endoplasmic reticulum | 1.14.14.17 | RHTO_01745 | -
r_1030: tetrahydrofolate aminomethyltransferase | 5,10-methenyl-THF + H2O => 5-formyltetrahydrofolic acid + H+ | mitochondrion | 1.4.4.2, 1.8.1.4, 2.1.2.10 | RHTO_02808 and RHTO_01709 and RHTO_07893 and RHTO_06925 | -
r_1047: trans-pentaprenyltranstransferase | isopentenyl diphosphate + pentaprenyl diphosphate => diphosphate + hexaprenyl diphosphate | mitochondrion | 2.5.1.- | RHTO_00464 | -
r_0555: hydroxybenzoate octaprenyltransferase | 4-hydroxybenzoate + hexaprenyl diphosphate => 3-hexaprenyl-4-hydroxybenzoic acid + diphosphate | mitochondrion | 2.5.1.39 | RHTO_02858 or RHTO_04291 | -
r_1070: UDPglucose 4-epimerase | UDP-D-glucose <=> UDP-D-galactose | cytoplasm | 5.1.3.2, 5.1.3.3 | RHTO_00391 or RHTO_03041 | -
r_2154: elongase I (3-oxotetradecanoyl-CoA) | lauroyl-CoA + malonyl-CoA + H+ => CO2 + CoA + 3-oxotetradecanoyl-CoA | endoplasmic reticulum membrane | 2.3.1.199 | RHTO_02657 | -
r_2161: B-ketoacyl-CoA reductase ((S)-3-hydroxytetradecanoyl-CoA) | H+ + 3-oxotetradecanoyl-CoA + NADPH => NADP(+) + (S)-3-hydroxytetradecanoyl-CoA | endoplasmic reticulum membrane | 1.1.1.330 | RHTO_05562 | -
r_2168: B-hydroxyacyl-CoA dehydratase (trans-tetradec-2-enoyl-CoA) | (S)-3-hydroxytetradecanoyl-CoA <=> H2O + trans-tetradec-2-enoyl-CoA | endoplasmic reticulum membrane | 4.2.1.134 | RHTO_03657 | -
r_2175: trans-2-enoyl-CoA reductase (n-C14:0CoA) | H+ + NADPH + trans-tetradec-2-enoyl-CoA => myristoyl-CoA + NADP(+) | endoplasmic reticulum membrane | 1.3.1.93 | RHTO_05958 | -
r_2155: elongase I (3-oxopalmitoyl-CoA) | malonyl-CoA + H+ + myristoyl-CoA => CO2 + CoA + 3-oxopalmitoyl-CoA | endoplasmic reticulum membrane | 2.3.1.199 | RHTO_02657 | -
r_2162: B-ketoacyl-CoA reductase ((S)-3-hydroxypalmitoyl-CoA) | H+ + 3-oxopalmitoyl-CoA + NADPH => NADP(+) + (S)-3-hydroxypalmitoyl-CoA | endoplasmic reticulum membrane | 1.1.1.330 | RHTO_05562 | -
r_2169: B-hydroxyacyl-CoA dehydratase (trans-hexadec-2-enoyl-CoA) | (S)-3-hydroxypalmitoyl-CoA <=> H2O + trans-hexadec-2-enoyl-CoA | endoplasmic reticulum membrane | 4.2.1.134 | RHTO_03657 | -
r_2176: trans-2-enoyl-CoA reductase (n-C16:0CoA) | H+ + NADPH + trans-hexadec-2-enoyl-CoA => palmitoyl-CoA + NADP(+) | endoplasmic reticulum membrane | 1.3.1.93 | RHTO_05958 | -
r_2156: elongase II (3-oxooctadecanoyl-CoA) | malonyl-CoA + H+ + palmitoyl-CoA => CO2 + CoA + 3-oxooctadecanoyl-CoA | endoplasmic reticulum membrane | 2.3.1.199 | RHTO_02657 | -
r_2163: B-ketoacyl-CoA reductase (3-hydroxyoctadecanoyl-CoA) | H+ + 3-oxooctadecanoyl-CoA + NADPH => NADP(+) + 3-hydroxyoctadecanoyl-CoA | endoplasmic reticulum membrane | 1.1.1.330 | RHTO_05562 | -
r_2170: B-hydroxyacyl-CoA dehydratase (trans-octadec-2-enoyl-CoA) | 3-hydroxyoctadecanoyl-CoA <=> H2O + trans-octadec-2-enoyl-CoA | endoplasmic reticulum membrane | 4.2.1.134 | RHTO_03657 | -
r_2177: trans-2-enoyl-CoA reductase (n-C18:0CoA) | H+ + NADPH + trans-octadec-2-enoyl-CoA => stearoyl-CoA + NADP(+) | endoplasmic reticulum membrane | 1.3.1.93 | RHTO_05958 | -
r_2157: elongase II or III (3-oxoicosanoyl-CoA) | malonyl-CoA + H+ + stearoyl-CoA => CO2 + CoA + 3-oxoicosanoyl-CoA | endoplasmic reticulum membrane | 2.3.1.199 | RHTO_02657 | -
r_2164: B-ketoacyl-CoA reductase (3-hydroxyicosanoyl-CoA) | H+ + 3-oxoicosanoyl-CoA + NADPH => NADP(+) + 3-hydroxyicosanoyl-CoA | endoplasmic reticulum membrane | 1.1.1.330 | RHTO_05562 | -
r_2171: B-hydroxyacyl-CoA dehydratase (trans-icos-2-enoyl-CoA) | 3-hydroxyicosanoyl-CoA <=> H2O + trans-icos-2-enoyl-CoA | endoplasmic reticulum membrane | 4.2.1.134 | RHTO_03657 | -
r_2178: trans-2-enoyl-CoA reductase (n-C20:0CoA) | H+ + NADPH + trans-icos-2-enoyl-CoA => icosanoyl-CoA + NADP(+) | endoplasmic reticulum membrane | 1.3.1.93 | RHTO_05958 | -
r_2158: elongase II or III (3-oxodocosanoyl-CoA) | malonyl-CoA + H+ + icosanoyl-CoA => CO2 + CoA + 3-oxodocosanoyl-CoA | endoplasmic reticulum membrane | 2.3.1.199 | RHTO_02657 | -
r_2165: B-ketoacyl-CoA reductase (3-hydroxydocosanoyl-CoA) | H+ + 3-oxodocosanoyl-CoA + NADPH => NADP(+) + 3-hydroxydocosanoyl-CoA | endoplasmic reticulum membrane | 1.1.1.330 | RHTO_05562 | -
r_2172: B-hydroxyacyl-CoA dehydratase (trans-docos-2-enoyl-CoA) | 3-hydroxydocosanoyl-CoA <=> H2O + trans-docos-2-enoyl-CoA | endoplasmic reticulum membrane | 4.2.1.134 | RHTO_03657 | -
r_2179: trans-2-enoyl-CoA reductase (n-C22:0CoA) | H+ + NADPH + trans-docos-2-enoyl-CoA => docosanoyl-CoA + NADP(+) | endoplasmic reticulum membrane | 1.3.1.93 | RHTO_05958 | -
r_2159: elongase II or III (3-oxotetracosanoyl-CoA) | malonyl-CoA + H+ + docosanoyl-CoA => CO2 + CoA + 3-oxotetracosanoyl-CoA | endoplasmic reticulum membrane | 2.3.1.199 | RHTO_02657 | -
r_2166: B-ketoacyl-CoA reductase (3-hydroxytetracosanoyl-CoA) | H+ + 3-oxotetracosanoyl-CoA + NADPH => NADP(+) + 3-hydroxytetracosanoyl-CoA | endoplasmic reticulum membrane | 1.1.1.330 | RHTO_05562 | -
r_2173: B-hydroxyacyl-CoA dehydratase (trans-tetracos-2-enoyl-CoA) | 3-hydroxytetracosanoyl-CoA <=> H2O + trans-tetracos-2-enoyl-CoA | endoplasmic reticulum membrane | 4.2.1.134 | RHTO_03657 | -
r_2180: trans-2-enoyl-CoA reductase (n-C24:0CoA) | H+ + NADPH + trans-tetracos-2-enoyl-CoA => tetracosanoyl-CoA + NADP(+) | endoplasmic reticulum membrane | 1.3.1.93 | RHTO_05958 | -
r_2160: elongase III (3-oxohexacosanoyl-CoA) | malonyl-CoA + H+ + tetracosanoyl-CoA => CO2 + CoA + 3-oxohexacosanoyl-CoA | endoplasmic reticulum membrane | 2.3.1.199 | RHTO_02657 | -
r_2167: B-ketoacyl-CoA reductase ((S)-3-hydroxyhexacosanoyl-CoA) | H+ + 3-oxohexacosanoyl-CoA + NADPH => NADP(+) + (S)-3-hydroxyhexacosanoyl-CoA | endoplasmic reticulum membrane | 1.1.1.330 | RHTO_05562 | -
r_2174: B-hydroxyacyl-CoA dehydratase (trans-hexacos-2-enoyl-CoA) | (S)-3-hydroxyhexacosanoyl-CoA <=> H2O + trans-hexacos-2-enoyl-CoA | endoplasmic reticulum membrane | 4.2.1.134 | RHTO_03657 | -
r_2181: trans-2-enoyl-CoA reductase (n-C26:0CoA) | H+ + NADPH + trans-hexacos-2-enoyl-CoA => NADP(+) + hexacosanoyl-CoA | endoplasmic reticulum membrane | 1.3.1.93 | RHTO_05958 | -
r_2242: acyl-CoA oxidase (palmitoleoyl-CoA) | oxygen + palmitoleoyl-CoA(4-) => hydrogen peroxide + trans-2,cis-9-hexadecadienoyl-CoA | peroxisome | 1.3.3.6 | RHTO_03890 | -
r_2245: acyl-CoA oxidase (oleoyl-CoA) | oleoyl-CoA + oxygen => hydrogen peroxide + trans-2,cis-9-octadecadienoyl-CoA | peroxisome | 1.3.3.6 | RHTO_03890 | -
r_2283: acetyl-CoA C-acyltransferase (acetyl-CoA) | CoA + acetoacetyl-CoA => 2 acetyl-CoA | peroxisome | 2.3.1.16 | RHTO_00300 or RHTO_02848 or RHTO_07118 | -
r_2284: acetyl-CoA C-acyltransferase (butanoyl-CoA) | CoA + 3-oxohexanoyl-CoA => acetyl-CoA + butanoyl-CoA | peroxisome | 2.3.1.16 | RHTO_00300 or RHTO_02848 or RHTO_07118 | -
r_2232: peroxisomal acyl-CoA thioesterase (4:0) | H2O + butanoyl-CoA => CoA + H+ + butyrate | peroxisome | 3.1.2.2 | RHTO_01116 | -
r_2236: acyl-CoA oxidase (butanoyl-CoA) | oxygen + butanoyl-CoA => hydrogen peroxide + but-2-enoyl-CoA | peroxisome | 1.3.3.6 | RHTO_03890 | -
r_2285: acetyl-CoA C-acyltransferase (hexanoyl-CoA) | CoA + 3-oxooctanoyl-CoA => acetyl-CoA + hexanoyl-CoA | peroxisome | 2.3.1.16 | RHTO_00300 or RHTO_02848 or RHTO_07118 | -
r_2233: peroxisomal acyl-CoA thioesterase (6:0) | H2O + hexanoyl-CoA => CoA + H+ + hexanoate | peroxisome | 3.1.2.2 | RHTO_01116 | -
r_2237: acyl-CoA oxidase (hexanoyl-CoA) | oxygen + hexanoyl-CoA => hydrogen peroxide + trans-hex-2-enoyl-CoA | peroxisome | 1.3.3.6 | RHTO_03890 | -
r_2286: acetyl-CoA C-acyltransferase (stearoyl-CoA) | CoA + 3-oxoicosanoyl-CoA => acetyl-CoA + stearoyl-CoA | peroxisome | 2.3.1.16 | RHTO_00300 or RHTO_02848 or RHTO_07118 | -
r_0124: acyl-CoA oxidase (octadecanoyl-CoA) | oxygen + stearoyl-CoA => hydrogen peroxide + trans-octadec-2-enoyl-CoA | peroxisome | 1.3.3.6 | RHTO_03890 | -
r_2287: acetyl-CoA C-acyltransferase (icosanoyl-CoA) | CoA + 3-oxodocosanoyl-CoA => acetyl-CoA + icosanoyl-CoA | peroxisome | 2.3.1.16 | RHTO_00300 or RHTO_02848 or RHTO_07118 | -
r_2239: acyl-CoA oxidase (icosanoyl-CoA) | oxygen + icosanoyl-CoA => hydrogen peroxide + trans-icos-2-enoyl-CoA | peroxisome | 1.3.3.6 | RHTO_03890 | -
r_2288: acetyl-CoA C-acyltransferase (docosanoyl-CoA) | CoA + 3-oxotetracosanoyl-CoA => acetyl-CoA + docosanoyl-CoA | peroxisome | 2.3.1.16 | RHTO_00300 or RHTO_02848 or RHTO_07118 | -
r_2240: acyl-CoA oxidase (docosanoyl-CoA) | oxygen + docosanoyl-CoA => hydrogen peroxide + trans-docos-2-enoyl-CoA | peroxisome | 1.3.3.6 | RHTO_03890 | -
r_2289: acetyl-CoA C-acyltransferase (cis-tetradec-7-enoyl-CoA) | CoA + 3-oxo-cis-hexadec-9-enoyl-CoA => acetyl-CoA + cis-tetradec-7-enoyl-CoA | peroxisome | 2.3.1.16 | RHTO_00300 or RHTO_02848 or RHTO_07118 | -
r_2243: acyl-CoA oxidase (cis-tetradec-7-enoyl-CoA) | oxygen + cis-tetradec-7-enoyl-CoA => hydrogen peroxide + trans-2,cis-7-tetradecadienoyl-CoA | peroxisome | 1.3.3.6 | RHTO_03890 | -
r_2290: acetyl-CoA C-acyltransferase (cis-dodec-5-enoyl-CoA) | CoA + 3-oxo-cis-tetradec-7-enoyl-CoA => acetyl-CoA + cis-dodec-5-enoyl-CoA | peroxisome | 2.3.1.16 | RHTO_00300 or RHTO_02848 or RHTO_07118 | -
r_2244: acyl-CoA oxidase (cis-dodec-5-enoyl-CoA) | oxygen + cis-dodec-5-enoyl-CoA => hydrogen peroxide + trans-2,cis-5-dodecadienoyl-CoA | peroxisome | 1.3.3.6 | RHTO_03890 | -
r_2291: acetyl-CoA C-acyltransferase (cis-dec-3-enoyl-CoA) | CoA + 3-oxo-cis-dodec-5-enoyl-CoA => acetyl-CoA + cis-dec-3-enoyl-CoA | peroxisome | 2.3.1.16 | RHTO_00300 or RHTO_02848 or RHTO_07118 | -
r_2292: acetyl-CoA C-acyltransferase (cis-hexadec-7-enoyl-CoA) | CoA + 3-oxo-cis-octadec-9-enoyl-CoA => acetyl-CoA + cis-hexadec-7-enoyl-CoA | peroxisome | 2.3.1.16 | RHTO_00300 or RHTO_02848 or RHTO_07118 | -
r_2246: acyl-CoA oxidase (cis-hexadec-7-enoyl-CoA) | oxygen + cis-hexadec-7-enoyl-CoA => hydrogen peroxide + trans-2,cis-7-hexadecadienoyl-CoA | peroxisome | 1.3.3.6 | RHTO_03890 | -
r_2293: acetyl-CoA C-acyltransferase (cis-tetradec-5-enoyl-CoA) | CoA + 3-oxo-cis-hexadec-7-enoyl-CoA => acetyl-CoA + cis-tetradec-5-enoyl-CoA | peroxisome | 2.3.1.16 | RHTO_00300 or RHTO_02848 or RHTO_07118 | -
r_2247: acyl-CoA oxidase (cis-tetradec-5-enoyl-CoA) | oxygen + cis-tetradec-5-enoyl-CoA => hydrogen peroxide + trans-2,cis-5-tetradecadienoyl-CoA | peroxisome | 1.3.3.6 | RHTO_03890 | -
r_2294: acetyl-CoA C-acyltransferase (cis-dodec-3-enoyl-CoA) | CoA + 3-oxo-cis-tetradec-5-enoyl-CoA => acetyl-CoA + cis-dodec-3-enoyl-CoA | peroxisome | 2.3.1.16 | RHTO_00300 or RHTO_02848 or RHTO_07118 | -
r_4042: raffinose invertase | raffinose => D-fructose + melibiose | extracellular | 5.3.1.16 | RHTO_00551 | -
r_0211: asparagine synthase (glutamine-hydrolysing) | ATP + H2O + L-aspartate + L-glutamine => AMP + diphosphate + H+ + L-asparagine + L-glutamate | cytoplasm | 6.3.5.4 | RHTO_02759 | -
r_0679: L-asparaginase | H2O + L-asparagine => ammonium + L-aspartate | cytoplasm | 3.5.1.1 | RHTO_01855 or RHTO_07901 | -
r_0215: aspartate kinase | ATP + L-aspartate => 4-phospho-L-aspartate + ADP | cytoplasm | 2.7.2.4 | RHTO_08097 | -
r_0219: aspartate-semialdehyde dehydrogenase | 4-phospho-L-aspartate + H+ + NADPH => L-aspartate 4-semialdehyde + NADP(+) + phosphate | cytoplasm | 1.2.1.11 | RHTO_06811 | -
r_0546: homoserine dehydrogenase (NADH) | H+ + L-aspartate 4-semialdehyde + NADH => L-homoserine + NAD | cytoplasm | 1.1.1.3 | RHTO_05602 or RHTO_05802 | -
r_0548: homoserine kinase | ATP + L-homoserine => ADP + H+ + O-phospho-L-homoserine | cytoplasm | 2.7.1.39 | RHTO_02013 | -
r_1041: threonine synthase | H2O + O-phospho-L-homoserine => L-threonine + phosphate | cytoplasm | 4.2.3.1 | RHTO_03928 | -
r_0692: L-threonine deaminase | L-threonine => 2-oxobutanoate + ammonium | cytoplasm | 4.3.1.17, 4.3.1.19 | RHTO_04169 | -
r_1040: threonine aldolase | L-threonine => acetaldehyde + L-glycine | cytoplasm | 4.1.2.48 | RHTO_04175 or RHTO_05159 | -
r_0547: homoserine dehydrogenase (NADP) | H+ + L-aspartate 4-semialdehyde + NADPH => L-homoserine + NADP(+) | cytoplasm | 1.1.1.3 | RHTO_05602 or RHTO_05802 | -
r_0490: glycerol-3-phosphate dehydrogenase (fad) | FAD + glycerol 3-phosphate => dihydroxyacetone phosphate + FADH2 | mitochondrion | 1.1.5.3 | RHTO_07665 | -
r_0492: glycerol-3-phosphate dehydrogenase (NAD) | dihydroxyacetone phosphate + H+ + NADH => glycerol 3-phosphate + NAD | mitochondrion | 1.1.1.8 | RHTO_02273 or RHTO_08013 | -